De Novo Triacylglycerol Biosynthesis TG(20:0/a-25:0/15:0) (SMP0159813)

Organism: Bos taurus
Category: Metabolite Pathway / Metabolic
Propagated by homology from SMP0034045

Reactions among these elements
1. Dihydroxyacetone phosphate + NADH => Glycerol 3-phosphate + NAD; catalysed by Glycerol-3-phosphate dehydrogenase [NAD(+)], cytoplasmic (GPD1)
2. Eicosanoyl-CoA + Glycerol 3-phosphate => Coenzyme A + LysoPA(20:0/0:0); catalysed by Glycerol-3-phosphate acyltransferase (GNPAT)
3. LysoPA(20:0/0:0) + Anteisopentacosanoyl-CoA => Coenzyme A + PA(20:0/a-25:0); catalysed by 1-Acyl-sn-glycerol-3-phosphate acyltransferase (AGPAT1)
4. PA(20:0/a-25:0) + Water => DG(20:0/a-25:0/0:0) + Phosphate; catalysed by Phosphatidate phosphatase
5. DG(20:0/a-25:0/0:0) + Pentadecanoyl-CoA => TG(20:0/a-25:0/15:0) + Coenzyme A; catalysed by Diacylglycerol O-acyltransferase

Proteins
Glycerol-3-phosphate dehydrogenase [NAD(+)], cytoplasmic (GPD1, Q5EA88)

Metabolites
Anteisopentacosanoyl-CoA; Coenzyme A; DG(20:0/a-25:0/0:0); Dihydroxyacetone phosphate; Eicosanoyl-CoA; Glycerol 3-phosphate; Hydrogen Ion; LysoPA(20:0/0:0); NAD; NADH; PA(20:0/a-25:0); Pentadecanoyl-CoA; Phosphate; TG(20:0/a-25:0/15:0); Water

Summary
A triglyceride (TG, triacylglycerol, TAG, or triacylglyceride) is an ester derived from glycerol and three fatty acids. Triglycerides are the main constituents of body fat in humans and other animals, as well as vegetable fat. They are also present in the blood to enable the bidirectional transference of adipose fat and blood glucose from the liver, and are a major component of human skin oils. (Wikipedia) De novo biosynthesis of triglycerides is also known as the phosphatidic acid pathway, and it is mainly associated with the liver and adipose tissue. All membrane-localized enzymes are coloured dark green in the image. First, dihydroxyacetone phosphate (or glycerone phosphate) from glycolysis is used by the cytosolic enzyme glycerol-3-phosphate dehydrogenase [NAD(+)] to synthesize sn-glycerol 3-phosphate. Second, the mitochondrial outer membrane enzyme glycerol-3-phosphate acyltransferase esterifies an acyl-group to the sn-1 position of sn-glycerol 3-phosphate to form 1-acyl-sn-glycerol 3-phosphate (lysophosphatidic acid or LPA). The next three steps are localized to the endoplasmic reticulum membrane. The enzyme 1-acyl-sn-glycerol-3-phosphate acyltransferase converts LPA into phosphatidic acid (1,2-diacyl-sn-glycerol 3-phosphate) by esterifying an acyl-group to the sn-2 position of the glycerol backbone. Next, magnesium-dependent phosphatidate phosphatase catalyzes the conversion of phosphatidic acid into diacylglycerol. Last, the enzyme diacylglycerol O-acyltransferase synthesizes triacylglycerol from diacylglycerol and a fatty acyl-CoA.

References
PMID 16305752, PMID 16276094, PMID 11860120, PMID 19393038, PMID 11827942, PMID 12077321